One subsystem of AGORA2 Escherichia coli DEC1E, a genome-scale metabolic model of Escherichia coli DEC1E, version 2.01: 21 reactions and 25 genes.

1. Lysine biosynthesis AAA pathway 2/AcetylCoA to Lysine
   N2-Acetyl-L-aminoadipyl-delta-phosphate + NADPH → N2-Acetyl-L-aminoadipate semialdehyde + NADP+ + phosphate  (cytosol)
   Genes: WP_001289165.1 or BF02_RS05330 or WP_000799949.1

2. N2-(D-1-carboxylethyl)-L-lysine:NADP+ oxidoreductase (L-lysine-forming)
   H2O + Lysopine + NADP+ ⇌ H+ + L-lysine + NADPH + Pyruvate  (cytosol)
   Genes: WP_001339242.1 or BF02_RS21160

3. Lysine 2,3-aminomutase (EC 5.4.3.2)
   L-lysine ⇌ (3S)-3,6-Diaminohexanoate  (cytosol)
   Genes: BF02_RS01120

4. lysine decarboxylase, EC 4.1.1.18
   H+ + L-lysine → 1,5-Diaminopentane + CO2  (cytosol)
   Genes: (WP_000978626.1 or WP_001295380.1) or BF02_RS01190 or BF02_RS21900

5. Cadaverine aminotranferase
   1,5-Diaminopentane + 2-Oxoglutarate → L-glutamate + H2O + H+ + Piperideine  (cytosol)

6. 5-aminopentanoate:2-oxoglutarate aminotransferase, EC 2.6.1.48
   5-Aminopentanoate + 2-Oxoglutarate ⇌ L-glutamate + 5-Oxopentanoate  (cytosol)

7. succinyldiaminopimelate transaminase, EC 2.6.1.17
   2-Oxoglutarate + N-Succinyl-LL-2,6-diaminoheptanedioate ⇌ L-glutamate + N-Succinyl-2-L-amino-6-oxoheptanedioate  (cytosol)
   Genes: 868137.3.3977_8.peg

8. glutarate-semialdehyde:NAD+ oxidoreductase, EC 1.2.1.20
   H2O + NAD+ + 5-Oxopentanoate ⇌ Glutarate + 2 H+ + NADH  (cytosol)

9. glutaryl-CoA synthetase, EC 6.2.1.6
   ATP + CoA + Glutarate → ADP + glutaryl-CoA(5-) + phosphate  (cytosol)

10. Piperideine dehydrogenase, EC 1.5.1
   2 H2O + NAD+ + Piperideine → 5-Aminopentanoate + H+ + NADH  (cytosol)

11. Lysine racemase
   L-lysine ⇌ D-lysine  (cytosol)
   Genes: BF02_RS02975 or BF02_RS10630

12. D-2,6-Diaminohexanoic acid 5,6-aminomutase
   D-lysine ⇌ 2,5-Diaminohexanoate  (cytosol)
   Genes: WP_000045295.1

13. 4-hydroxy-tetrahydrodipicolinate synthase
   L-Aspartate 4-semialdehyde + Pyruvate ⇌ 4-hydroxy-tetrahydrodipicolinate + H2O + H+  (cytosol)
   Genes: 868137.3.219.peg or 868137.3.3019.peg or 868137.3.774.peg

14. 4-hydroxy-tetrahydrodipicolinate reductase
   4-hydroxy-tetrahydrodipicolinate + H+ + NADH ⇌ H2O + NAD+ + 2,3,4,5-Tetrahydrodipicolinate  (cytosol)
   Genes: 868137.3.181.peg

15. tetrahydrodipicolinate succinylase, EC 2.3.1.117
   H2O + Succinyl-CoA + 2,3,4,5-Tetrahydrodipicolinate → CoA + N-Succinyl-2-L-amino-6-oxoheptanedioate  (cytosol)
   Genes: 868137.3.331.peg

16. N-acetyl-L,L-diaminopimelate deacetylase, EC 3.5.1.47
   H2O + N6-Acetyl-LL-2,6-diaminoheptanedioate ⇌ LL-2,6-Diaminoheptanedioate + Acetate  (cytosol)
   Genes: 868137.3.4514_17.peg

17. diaminopimelate epimerase, EC 5.1.1.7
   LL-2,6-Diaminoheptanedioate ⇌ meso-2,6-Diaminoheptanedioate  (cytosol)
   Genes: WP_001160653.1 or BF02_RS03225

18. diaminopimelate decarboxylase, EC 4.1.1.20
   meso-2,6-Diaminoheptanedioate + H+ → CO2 + L-lysine  (cytosol)
   Genes: 868137.3.2708_21.peg

19. HMR 6975, EC 2.1.1.43
   S-Adenosyl-L-methionine + Peptidyl-L-lysine → Protein N6-Methyl-L-Lysine + S-Adenosyl-L-homocysteine  (cytosol)
   Genes: BF02_RS0125255

20. S-Adenosyl-L-Methionine:Cytochrome-C-L-Lysine N6-Methyltransferase, EC 2.1.1.43
   Protein N6-Methyl-L-Lysine + S-Adenosyl-L-methionine → Protein N6,N6-dimethyl-L-lysine + S-Adenosyl-L-homocysteine  (cytosol)
   Genes: BF02_RS0125255

21. succinyl-diaminopimelate desuccinylase, EC 3.5.1.18
   H2O + N-Succinyl-LL-2,6-diaminoheptanedioate → LL-2,6-Diaminoheptanedioate + Succinate  (cytosol)
   Genes: 868137.3.3012.peg

Subsystem: Lysine metabolism